EMBL GEMs Selenomonas sputigena ATCC 35185: Cell Envelope Biosynthesis
Organism: Selenomonas sputigena ATCC 35185
105 reactions and 31 genes.
The model file names no subsystems; reactions are grouped by the subsystem or pathway that their identifiers have in BiGG, VMH, KEGG or MetaCyc, so a group may be only a fragment of its pathway.

1. 3-oxoacyl-[acyl-carrier-protein] reductase (n-C4:0) (3OAR40), EC 1.1.1.100
   Acetoacetyl-ACP + H+ + NADPH ⇌ (3R)-3-Hydroxyacyl-[acyl-carrier protein] + NADP+  (cytosol)
   Genes: WP_006191255.1

2. 3-hydroxyacyl-[acyl-carrier-protein] dehydratase (n-C4:0) (3HAD40), EC 4.2.1.58
   (3R)-3-Hydroxyacyl-[acyl-carrier protein] → But-2-enoyl-[acyl-carrier protein] + H2O  (cytosol)
   Genes: WP_006190687.1

3. Enoyl-[acyl-carrier-protein] reductase (NADH) (n-C4:0) (EAR40x), EC 2.3.1.-
   But-2-enoyl-[acyl-carrier protein] + H+ + NADH → Butyryl-ACP (n-C4:0ACP) + NAD+  (cytosol)
   Genes: WP_006191253.1

4. 3-oxoacyl-[acyl-carrier-protein] synthase (n-C6:0) (3OAS60), EC 2.3.1.86
   Butyryl-ACP (n-C4:0ACP) + H+ + Malonyl-[acyl-carrier protein] → 3-Oxohexanoyl-[acyl-carrier protein] + Acyl carrier protein + CO2  (cytosol)
   Genes: WP_006191259.1

5. 3-oxoacyl-[acyl-carrier-protein] reductase (n-C6:0) (3OAR60), EC 2.3.1.86
   3-Oxohexanoyl-[acyl-carrier protein] + H+ + NADPH ⇌ (R)-3-Hydroxyhexanoyl-[acyl-carrier protein] + NADP+  (cytosol)
   Genes: WP_006191255.1

6. 3-hydroxyacyl-[acyl-carrier-protein] dehydratase (n-C6:0) (3HAD60), EC 4.2.1.59
   (R)-3-Hydroxyhexanoyl-[acyl-carrier protein] → H2O + Trans-Hex-2-enoyl-[acyl-carrier protein]  (cytosol)
   Genes: WP_006190687.1

7. Enoyl-[acyl-carrier-protein] reductase (NADH) (n-C6:0) (EAR60x), EC 2.3.1.-
   H+ + NADH + Trans-Hex-2-enoyl-[acyl-carrier protein] → Hexanoyl-ACP (n-C6:0ACP) + NAD+  (cytosol)
   Genes: WP_006191253.1

8. 3-oxoacyl-[acyl-carrier-protein] synthase (n-C8:0) (3OAS80), EC 2.3.1.86
   H+ + Hexanoyl-ACP (n-C6:0ACP) + Malonyl-[acyl-carrier protein] → 3-Oxooctanoyl-[acyl-carrier protein] + Acyl carrier protein + CO2  (cytosol)
   Genes: WP_006191259.1

9. 3-oxoacyl-[acyl-carrier-protein] reductase (n-C8:0) (3OAR80), EC 2.3.1.86
   3-Oxooctanoyl-[acyl-carrier protein] + H+ + NADPH ⇌ (R)-3-Hydroxyoctanoyl-[acyl-carrier protein] + NADP+  (cytosol)
   Genes: WP_006191255.1

10. 3-hydroxyacyl-[acyl-carrier-protein] dehydratase (n-C8:0) (3HAD80), EC 4.2.1.59
   (R)-3-Hydroxyoctanoyl-[acyl-carrier protein] → H2O + Trans-Oct-2-enoyl-[acyl-carrier protein]  (cytosol)
   Genes: WP_006190687.1

11. Enoyl-[acyl-carrier-protein] reductase (NADH) (n-C8:0) (EAR80x), EC 2.3.1.-
   H+ + NADH + Trans-Oct-2-enoyl-[acyl-carrier protein] → NAD+ + Octanoyl-ACP (n-C8:0ACP)  (cytosol)
   Genes: WP_006191253.1

12. 3-oxoacyl-[acyl-carrier-protein] synthase (n-C10:0) (3OAS100), EC 2.3.1.86
   H+ + Malonyl-[acyl-carrier protein] + Octanoyl-ACP (n-C8:0ACP) → 3-Oxodecanoyl-[acyl-carrier protein] + Acyl carrier protein + CO2  (cytosol)
   Genes: WP_006191259.1

13. 3-oxoacyl-[acyl-carrier-protein] reductase (n-C10:0) (3OAR100), EC 2.3.1.86
   3-Oxodecanoyl-[acyl-carrier protein] + H+ + NADPH ⇌ (R)-3-Hydroxydecanoyl-[acyl-carrier protein] + NADP+  (cytosol)
   Genes: WP_006191255.1

14. 3-hydroxyacyl-[acyl-carrier-protein] dehydratase (n-C10:0) (3HAD100), EC 4.2.1.59
   (R)-3-Hydroxydecanoyl-[acyl-carrier protein] → H2O + Trans-Dec-2-enoyl-[acyl-carrier protein]  (cytosol)
   Genes: WP_006190687.1

15. Enoyl-[acyl-carrier-protein] reductase (NADH) (n-C10:0) (EAR100x), EC 2.3.1.-
   H+ + NADH + Trans-Dec-2-enoyl-[acyl-carrier protein] → Decanoyl-ACP (n-C10:0ACP) + NAD+  (cytosol)
   Genes: WP_006191253.1

16. 3-oxoacyl-[acyl-carrier-protein] synthase (n-C12:0) (3OAS120), EC 2.3.1.86
   Decanoyl-ACP (n-C10:0ACP) + H+ + Malonyl-[acyl-carrier protein] → 3-Oxododecanoyl-[acyl-carrier protein] + Acyl carrier protein + CO2  (cytosol)
   Genes: WP_006191259.1

17. 3-oxoacyl-[acyl-carrier-protein] reductase (n-C12:0) (3OAR120), EC 2.3.1.86
   3-Oxododecanoyl-[acyl-carrier protein] + H+ + NADPH ⇌ (R)-3-Hydroxydodecanoyl-[acyl-carrier protein] + NADP+  (cytosol)
   Genes: WP_006191255.1

18. 3-hydroxyacyl-[acyl-carrier-protein] dehydratase (n-C12:0) (3HAD120), EC 4.2.1.59
   (R)-3-Hydroxydodecanoyl-[acyl-carrier protein] → H2O + Trans-Dodec-2-enoyl-[acyl-carrier protein]  (cytosol)
   Genes: WP_006190687.1

19. Enoyl-[acyl-carrier-protein] reductase (NADH) (n-C12:0) (EAR120x), EC 2.3.1.-
   H+ + NADH + Trans-Dodec-2-enoyl-[acyl-carrier protein] → Dodecanoyl-ACP (n-C12:0ACP) + NAD+  (cytosol)
   Genes: WP_006191253.1

20. 3-oxoacyl-[acyl-carrier-protein] synthase (n-C14:0) (3OAS140), EC 2.3.1.86
   Dodecanoyl-ACP (n-C12:0ACP) + H+ + Malonyl-[acyl-carrier protein] → 3-Oxotetradecanoyl-[acyl-carrier protein] + Acyl carrier protein + CO2  (cytosol)
   Genes: WP_006191259.1

21. 3-oxoacyl-[acyl-carrier-protein] reductase (n-C14:0) (3OAR140), EC 2.3.1.86
   3-Oxotetradecanoyl-[acyl-carrier protein] + H+ + NADPH ⇌ (R)-3-Hydroxytetradecanoyl-[acyl-carrier protein] + NADP+  (cytosol)
   Genes: WP_006191255.1

22. 3-hydroxyacyl-[acyl-carrier-protein] dehydratase (n-C14:0) (3HAD140), EC 4.2.1.59
   (R)-3-Hydroxytetradecanoyl-[acyl-carrier protein] → H2O + Trans-Tetradec-2-enoyl-[acyl-carrier protein]  (cytosol)
   Genes: WP_006190687.1

23. Enoyl-[acyl-carrier-protein] reductase (NADH) (n-C14:0) (EAR140x), EC 2.3.1.-
   H+ + NADH + Trans-Tetradec-2-enoyl-[acyl-carrier protein] → Myristoyl-ACP (n-C14:0ACP) + NAD+  (cytosol)
   Genes: WP_006191253.1

24. 3-oxoacyl-[acyl-carrier-protein] synthase (n-C16:0) (3OAS160), EC 2.3.1.86
   H+ + Malonyl-[acyl-carrier protein] + Myristoyl-ACP (n-C14:0ACP) → 3-Oxohexadecanoyl-[acyl-carrier protein] + Acyl carrier protein + CO2  (cytosol)
   Genes: WP_006191259.1

25. 3-oxoacyl-[acyl-carrier-protein] reductase (n-C16:0) (3OAR160), EC 2.3.1.86
   3-Oxohexadecanoyl-[acyl-carrier protein] + H+ + NADPH ⇌ R-3-hydroxypalmitoyl-[acyl-carrier protein] + NADP+  (cytosol)
   Genes: WP_006191255.1

26. 3-hydroxyacyl-[acyl-carrier-protein] dehydratase (n-C16:0) (3HAD160), EC 4.2.1.59
   R-3-hydroxypalmitoyl-[acyl-carrier protein] → H2O + Trans-Hexadec-2-enoyl-[acyl-carrier protein]  (cytosol)
   Genes: WP_006190687.1

27. Enoyl-[acyl-carrier-protein] reductase (NADH) (n-C16:0) (EAR160x), EC 1.3.1.9
   H+ + NADH + Trans-Hexadec-2-enoyl-[acyl-carrier protein] → NAD+ + Palmitoyl-ACP (n-C16:0ACP)  (cytosol)
   Genes: WP_006191253.1

28. 3-oxoacyl-[acyl-carrier-protein] synthase (n-C18:0) (3OAS180), EC 2.3.1.41
   H+ + Malonyl-[acyl-carrier protein] + Palmitoyl-ACP (n-C16:0ACP) → 3-Oxooctadecanoyl-[acyl-carrier protein] + Acyl carrier protein + CO2  (cytosol)
   Genes: WP_006191259.1

29. 3-oxoacyl-[acyl-carrier-protein] reductase (n-C18:0) (3OAR180), EC 1.1.1.100
   3-Oxooctadecanoyl-[acyl-carrier protein] + H+ + NADPH ⇌ (R)-3-Hydroxyoctadecanoyl-[acyl-carrier protein] + NADP+  (cytosol)
   Genes: WP_006191255.1

30. 3-hydroxyacyl-[acyl-carrier-protein] dehydratase (n-C18:0) (3HAD180), EC 4.2.1.61
   (R)-3-Hydroxyoctadecanoyl-[acyl-carrier protein] → H2O + Trans-octadec-2-enoyl-[acyl-carrier protein]  (cytosol)
   Genes: WP_006190687.1

31. Enoyl-[acyl-carrier-protein] reductase (NADH) (n-C18:0) (EAR180x), EC 1.3.1.9
   H+ + NADH + Trans-octadec-2-enoyl-[acyl-carrier protein] → NAD+ + Octadecanoyl-ACP (n-C18:0ACP)  (cytosol)
   Genes: WP_006191253.1

32. Acyl-[acyl-carrier-protein] synthetase (n-C14:0) (AACPS1), EC 6.2.1.20
   Acyl carrier protein + ATP + Tetradecanoate (n-C14:0) → AMP + Myristoyl-ACP (n-C14:0ACP) + Diphosphate  (cytosol)

33. Acyl-[acyl-carrier-protein] synthetase  (n-C14:1) (AACPS2), EC 6.2.1.20
   Acyl carrier protein + ATP + Tetradecenoate (n-C14:1) → AMP + Diphosphate + Cis-tetradec-7-enoyl-[acyl-carrier protein] (n-C14:1)  (cytosol)

34. 3-oxoacyl-[acyl-carrier-protein] synthase (n-C16:1) (3OAS161), EC 2.3.1.41
   H+ + Malonyl-[acyl-carrier protein] + Cis-tetradec-7-enoyl-[acyl-carrier protein] (n-C14:1) → 3-oxo-cis-palm-9-eoyl-[acyl-carrier protein] + Acyl carrier protein + CO2  (cytosol)
   Genes: WP_006191259.1

35. 3-oxoacyl-[acyl-carrier-protein] reductase (n-C16:1) (3OAR161), EC 1.1.1.100
   3-oxo-cis-palm-9-eoyl-[acyl-carrier protein] + H+ + NADPH → (R)-3-hydroxy-cis-palm-9-eoyl-[acyl-carrier protein] + NADP+  (cytosol)
   Genes: WP_006191255.1

36. 3-hydroxyacyl-[acyl-carrier-protein] dehydratase (n-C16:1) (3HAD161), EC 4.2.1.61
   (R)-3-hydroxy-cis-palm-9-eoyl-[acyl-carrier protein] → H2O + Trans-3-cis-9-palmitoleoyl-[acyl-carrier protein]  (cytosol)
   Genes: WP_006190687.1

37. Enoyl-[acyl-carrier-protein] reductase (NADH) (n-C16:1) (EAR161x), EC 1.3.1.9
   H+ + NADH + Trans-3-cis-9-palmitoleoyl-[acyl-carrier protein] → Cis-hexadec-9-enoyl-[acyl-carrier protein] (n-C16:1) + NAD+  (cytosol)
   Genes: WP_006191253.1

38. 3-oxoacyl-[acyl-carrier-protein] synthase (n-C18:1) (3OAS181), EC 2.3.1.179
   H+ + Cis-hexadec-9-enoyl-[acyl-carrier protein] (n-C16:1) + Malonyl-[acyl-carrier protein] → 3-oxo-cis-vacc-11-enoyl-[acyl-carrier protein] + Acyl carrier protein + CO2  (cytosol)
   Genes: WP_006191259.1

39. 3-oxoacyl-[acyl-carrier-protein] reductase (n-C18:1) (3OAR181), EC 1.1.1.100
   3-oxo-cis-vacc-11-enoyl-[acyl-carrier protein] + H+ + NADPH → (R)-3-hydroxy-cis-vacc-11-enoyl-[acyl-carrier protein] + NADP+  (cytosol)
   Genes: WP_006191255.1

40. 3-hydroxyacyl-[acyl-carrier-protein] dehydratase (n-C18:1) (3HAD181), EC 4.2.1.61
   (R)-3-hydroxy-cis-vacc-11-enoyl-[acyl-carrier protein] → H2O + Trans-3-cis-11-vacceoyl-[acyl-carrier protein]  (cytosol)
   Genes: WP_006190687.1

41. Enoyl-[acyl-carrier-protein] reductase (NADH) (n-C18:1) (EAR181x), EC 1.3.1.9
   H+ + NADH + Trans-3-cis-11-vacceoyl-[acyl-carrier protein] → NAD+ + Cis-octadec-11-enoyl-[acyl-carrier protein] (n-C18:1)  (cytosol)
   Genes: WP_006191253.1

42. Acyl-[acyl-carrier-protein] synthetase  (n-C16:0) (AACPS3), EC 6.2.1.20
   Acyl carrier protein + ATP + Hexadecanoate (n-C16:0) → AMP + Palmitoyl-ACP (n-C16:0ACP) + Diphosphate  (cytosol)

43. Acyl-[acyl-carrier-protein] synthetase  (n-C16:1) (AACPS4)
   Acyl carrier protein + ATP + Hexadecenoate (n-C16:1) → AMP + Cis-hexadec-9-enoyl-[acyl-carrier protein] (n-C16:1) + Diphosphate  (cytosol)

44. Acyl-[acyl-carrier-protein] synthetase  (n-C18:1) (AACPS5)
   Acyl carrier protein + ATP + Octadecenoate (n-C18:1) → AMP + Cis-octadec-11-enoyl-[acyl-carrier protein] (n-C18:1) + Diphosphate  (cytosol)

45. Acyl-[acyl-carrier-protein] synthetase  (n-C18:0) (AACPS6), EC 6.2.1.20
   Acyl carrier protein + ATP + Octadecanoate (n-C18:0) → AMP + Octadecanoyl-ACP (n-C18:0ACP) + Diphosphate  (cytosol)

46. Acyl-[acyl-carrier-protein] synthetase  (n-C12:0) (AACPS7), EC 6.2.1.
   Acyl carrier protein + ATP + Dodecanoate (n-C12:0) → AMP + Dodecanoyl-ACP (n-C12:0ACP) + Diphosphate  (cytosol)

47. Trans-2-decenoyl-ACP isomerase (T2DECAI)
   Trans-Dec-2-enoyl-[acyl-carrier protein] ⇌ Cis-dec-3-enoyl-[acyl-carrier protein] (n-C10:1)  (cytosol)
   Genes: WP_006190687.1

48. 3-oxoacyl-[acyl-carrier-protein] synthase (n-C12:1) (3OAS121), EC 2.3.1.41
   Cis-dec-3-enoyl-[acyl-carrier protein] (n-C10:1) + H+ + Malonyl-[acyl-carrier protein] → 3-oxo-cis-dodec-5-enoyl-[acyl-carrier protein] + Acyl carrier protein + CO2  (cytosol)
   Genes: WP_006191259.1

49. 3-oxoacyl-[acyl-carrier-protein] reductase (n-C12:1) (3OAR121), EC 1.1.1.100
   3-oxo-cis-dodec-5-enoyl-[acyl-carrier protein] + H+ + NADPH → (R)-3-hydroxy-cis-dodec-5-enoyl-[acyl-carrier protein] + NADP+  (cytosol)
   Genes: WP_006191255.1

50. 3-hydroxyacyl-[acyl-carrier-protein] dehydratase (n-C12:1) (3HAD121), EC 4.2.1.61
   (R)-3-hydroxy-cis-dodec-5-enoyl-[acyl-carrier protein] → H2O + Trans-3-cis-5-dodecenoyl-[acyl-carrier protein]  (cytosol)
   Genes: WP_006190687.1

51. Enoyl-[acyl-carrier-protein] reductase (NADH) (n-C12:1) (EAR121x), EC 1.3.1.9
   H+ + NADH + Trans-3-cis-5-dodecenoyl-[acyl-carrier protein] → Cis-dodec-5-enoyl-[acyl-carrier protein] (n-C12:1) + NAD+  (cytosol)
   Genes: WP_006191253.1

52. 3-oxoacyl-[acyl-carrier-protein] synthase (n-C14:1) (3OAS141), EC 2.3.1.41
   Cis-dodec-5-enoyl-[acyl-carrier protein] (n-C12:1) + H+ + Malonyl-[acyl-carrier protein] → 3-oxo-cis-myristol-7-eoyl-[acyl-carrier protein] + Acyl carrier protein + CO2  (cytosol)
   Genes: WP_006191259.1

53. 3-oxoacyl-[acyl-carrier-protein] reductase (n-C14:1) (3OAR141), EC 1.1.1.100
   3-oxo-cis-myristol-7-eoyl-[acyl-carrier protein] + H+ + NADPH → (R)-3-hydroxy-cis-myristol-7-eoyl-[acyl-carrier protein] + NADP+  (cytosol)
   Genes: WP_006191255.1

54. 3-hydroxyacyl-[acyl-carrier-protein] dehydratase (n-C14:1) (3HAD141), EC 4.2.1.61
   (R)-3-hydroxy-cis-myristol-7-eoyl-[acyl-carrier protein] → H2O + Trans-3-cis-7-myristoleoyl-[acyl-carrier protein]  (cytosol)
   Genes: WP_006190687.1

55. Enoyl-[acyl-carrier-protein] reductase (NADH) (n-C14:1) (EAR141x), EC 1.3.1.9
   H+ + NADH + Trans-3-cis-7-myristoleoyl-[acyl-carrier protein] → NAD+ + Cis-tetradec-7-enoyl-[acyl-carrier protein] (n-C14:1)  (cytosol)
   Genes: WP_006191253.1

56. D-alanine-D-alanine ligase (reversible) (ALAALAr), EC 6.3.2.4
   2 D-Alanine + ATP ⇌ ADP + D-Alanyl-D-alanine + H+ + Phosphate  (cytosol)
   Genes: WP_006191073.1

57. UDP-N-acetylmuramoyl-L-alanyl-D-glutamyl-meso-2,6-diaminopimeloyl-D-alanyl-D-alanine synthetase (UGMDDS), EC 6.3.2.10
   D-Alanyl-D-alanine + ATP + UDP-N-acetylmuramoyl-L-alanyl-D-gamma-glutamyl-meso-2,6-diaminopimelate → ADP + H+ + Phosphate + UDP-N-acetylmuramoyl-L-alanyl-D-glutamyl-meso-2,6-diaminopimeloyl-D-alanyl-D-alanine  (cytosol)

58. Phospho-N-acetylmuramoyl-pentapeptide-transferase (meso-2,6-diaminopimelate) (PAPPT3), EC 2.7.8.13
   Undecaprenyl phosphate + UDP-N-acetylmuramoyl-L-alanyl-D-glutamyl-meso-2,6-diaminopimeloyl-D-alanyl-D-alanine → Undecaprenyl-diphospho-N-acetylmuramoyl-L-alanyl-D-glutamyl-meso-2,6-diaminopimeloyl-D-alanyl-D-alanine + UMP  (cytosol)
   Genes: WP_006191063.1

59. UDP-N-acetylglucosamine-N-acetylmuramyl-(pentapeptide)pyrophosphoryl-undecaprenol N-acetylglucosamine transferase (UAGPT3), EC 2.4.1.227
   UDP-N-acetyl-D-glucosamine + Undecaprenyl-diphospho-N-acetylmuramoyl-L-alanyl-D-glutamyl-meso-2,6-diaminopimeloyl-D-alanyl-D-alanine → H+ + Undecaprenyl-diphospho-N-acetylmuramoyl-(N-acetylglucosamine)-L-ala-D-glu-meso-2,6-diaminopimeloyl-D-ala-D-ala + UDP  (cytosol)
   Genes: WP_006191069.1 or WP_013740716.1

60. PBP substrate translocator (UAAGMDt)
   Undecaprenyl-diphospho-N-acetylmuramoyl-(N-acetylglucosamine)-L-ala-D-glu-meso-2,6-diaminopimeloyl-D-ala-D-ala [cytosol] ⇌ Undecaprenyl-diphospho-N-acetylmuramoyl-(N-acetylglucosamine)-L-ala-D-glu-meso-2,6-diaminopimeloyl-D-ala-D-ala [extracellular space]
   Genes: WP_013740968.1

61. Murein polymerizing transglycosylase 2 (three linked units) (MPTG2ex)
   Two linked disacharide pentapeptide murein units (uncrosslinked, middle of chain) + Undecaprenyl-diphospho-N-acetylmuramoyl-(N-acetylglucosamine)-L-ala-D-glu-meso-2,6-diaminopimeloyl-D-ala-D-ala → H+ + Three linked disacharide pentapeptide murein units (uncrosslinked, middle of chain) + Undecaprenyl diphosphate  (extracellular space)
   Genes: WP_006192435.1

62. Murein crosslinking transpeptidase 1A:(A2pm->D-ala) (periplasm) (MCTP2Aex)
   Three linked disacharide pentapeptide murein units (uncrosslinked, middle of chain) → 2 D-Alanine + Three disacharide linked murein units (pentapeptide crosslinked tetrapeptide (A2pm->D-ala) tetrapeptide corsslinked tetrapeptide (A2pm->D-ala)) (middle of chain)  (extracellular space)
   Genes: WP_006192435.1

63. Murein D,D-carboxypeptidase (murein5px4px4p) (periplasm) (MDDCP2ex), EC 3.4.16.4
   H2O + Three disacharide linked murein units (pentapeptide crosslinked tetrapeptide (A2pm->D-ala) tetrapeptide corsslinked tetrapeptide (A2pm->D-ala)) (middle of chain) → D-Alanine + Three disacharide linked murein units (tetrapeptide crosslinked tetrapeptide (A2pm->D-ala) & tetrapeptide corsslinked tetrapeptide (A2pm->D-ala)) (middle of chain)  (extracellular space)
   Genes: WP_013741027.1

64. Undecaprenyl-diphosphatase (periplasm) (UDCPDPex)
   H2O + Undecaprenyl diphosphate → H+ + Phosphate + Undecaprenyl phosphate  (extracellular space)
   Genes: WP_006193131.1

65. Murein polymerizing transglycosylase (MPTGex)
   2 Undecaprenyl-diphospho-N-acetylmuramoyl-(N-acetylglucosamine)-L-ala-D-glu-meso-2,6-diaminopimeloyl-D-ala-D-ala → 2 H+ + Two linked disacharide pentapeptide murein units (uncrosslinked, middle of chain) + 2 Undecaprenyl diphosphate  (extracellular space)
   Genes: WP_006192435.1

66. Murein crosslinking transpeptidase 1A:(A2pm->D-ala) (periplasm) (MCTP1Aex)
   Two linked disacharide pentapeptide murein units (uncrosslinked, middle of chain) → D-Alanine + Two disacharide linked murein units, pentapeptide crosslinked tetrapeptide (A2pm->D-ala) (middle of chain)  (extracellular space)
   Genes: WP_006192435.1

67. Murein D,D-carboxypeptidase (murein5px4p) (periplasm) (MDDCP1ex), EC 3.4.16.4
   H2O + Two disacharide linked murein units, pentapeptide crosslinked tetrapeptide (A2pm->D-ala) (middle of chain) → D-Alanine + Two disacharide linked murein units, tetrapeptide corsslinked tetrapeptide (A2pm->D-ala) (middle of chain)  (extracellular space)
   Genes: WP_013741027.1

68. Murein crosslinking transpeptidase 1B:(A2pm->A2pm) (periplasm) (MCTP1Bex)
   Two linked disacharide pentapeptide murein units (uncrosslinked, middle of chain) → D-Alanyl-D-alanine + Two disacharide linked murein units, pentapeptide corsslinked tripeptide (A2pm->A2pm) (middle of chain)  (extracellular space)
   Genes: WP_006192435.1

69. Murein D,D-carboxypeptidase (murein5p5p) (periplasm) (MDDCP3ex), EC 3.4.16.4
   H2O + Two linked disacharide pentapeptide murein units (uncrosslinked, middle of chain) → D-Alanine + Two linked disacharide pentapeptide and tetrapeptide murein units (uncrosslinked, middle of chain)  (extracellular space)
   Genes: WP_013741027.1

70. Murein D,D-carboxypeptidase (murein5p4p) (periplasm) (MDDCP4ex), EC 3.4.16.4
   H2O + Two linked disacharide pentapeptide and tetrapeptide murein units (uncrosslinked, middle of chain) → D-Alanine + Two linked disacharide tetrapeptide murein units (uncrosslinked, middle of chain)  (extracellular space)
   Genes: WP_013741027.1

71. Fatty-acid-CoA thioesterase (tetradecanoate) (FACOAE140), EC 3.1.2.2
   H2O + Tetradecanoyl-CoA (n-C14:0CoA) → CoA + H+ + Tetradecanoate (n-C14:0)  (cytosol)
   Genes: WP_006191477.1

72. Fatty-acid-CoA thioesterase (hexadecanoate) (FACOAE160), EC 3.1.2.22
   H2O + Palmitoyl-CoA (n-C16:0CoA) → CoA + H+ + Hexadecanoate (n-C16:0)  (cytosol)
   Genes: WP_006191477.1

73. Fatty-acid-CoA ligase (dodecanoate transport via vectoral Co-A coupling) (FACOAL120t2pp)
   ATP [cytosol] + CoA [cytosol] + Dodecanoate (n-C12:0) [periplasm] + H+ [periplasm] → AMP [cytosol] + Dodecanoyl-CoA (n-C12:0CoA) [cytosol] + H+ [cytosol] + Diphosphate [cytosol]

74. Fatty-acid-CoA thioesterase (dodecanoate) (FACOAE120), EC 3.1.2.2
   Dodecanoyl-CoA (n-C12:0CoA) + H2O → CoA + Dodecanoate (n-C12:0) + H+  (cytosol)

75. Fatty-acid-CoA ligase (tetradecenoate transport via vectoral Co-A coupling) (FACOAL141t2pp)
   ATP [cytosol] + CoA [cytosol] + H+ [periplasm] + Tetradecenoate (n-C14:1) [periplasm] → AMP [cytosol] + H+ [cytosol] + Diphosphate [cytosol] + Tetradecenoyl-CoA (n-C14:1CoA) [cytosol]

76. Fatty-acid-CoA ligase (hexadecenoate transport via vectoral Co-A coupling) (FACOAL161t2pp)
   ATP [cytosol] + CoA [cytosol] + H+ [periplasm] + Hexadecenoate (n-C16:1) [periplasm] → AMP [cytosol] + H+ [cytosol] + Hexadecenoyl-CoA (n-C16:1CoA) [cytosol] + Diphosphate [cytosol]

77. Fatty-acid-CoA thioesterase (hexadecenoate) (FACOAE161)
   H2O + Hexadecenoyl-CoA (n-C16:1CoA) → CoA + H+ + Hexadecenoate (n-C16:1)  (cytosol)
   Genes: WP_006191477.1

78. Glucosamine-1-phosphate N-acetyltransferase (G1PACT), EC 2.3.1.157
   Acetyl-CoA + D-Glucosamine 1-phosphate → N-Acetyl-D-glucosamine 1-phosphate + CoA + H+  (cytosol)
   Genes: WP_006193729.1 or WP_013740919.1

79. UDP-N-acetylglucosamine diphosphorylase (UAGDP), EC 2.7.7.23
   N-Acetyl-D-glucosamine 1-phosphate + H+ + UTP → Diphosphate + UDP-N-acetyl-D-glucosamine  (cytosol)
   Genes: WP_006193729.1 or WP_013740919.1

80. UDP-N-acetylglucosamine 1-carboxyvinyltransferase (UAGCVT), EC 2.5.1.7
   Phosphoenolpyruvate + UDP-N-acetyl-D-glucosamine → Phosphate + UDP-N-acetyl-3-O-(1-carboxyvinyl)-D-glucosamine  (cytosol)
   Genes: WP_006193859.1

81. UDP-N-acetylenolpyruvoylglucosamine reductase (UAPGR), EC 1.3.1.98
   H+ + NADPH + UDP-N-acetyl-3-O-(1-carboxyvinyl)-D-glucosamine → NADP+ + UDP-N-acetylmuramate  (cytosol)
   Genes: WP_006192357.1

82. UDP-N-acetylmuramoyl-L-alanine synthetase (UAMAS), EC 6.3.2.8
   L-Alanine + ATP + UDP-N-acetylmuramate → ADP + H+ + Phosphate + UDP-N-acetylmuramoyl-L-alanine  (cytosol)
   Genes: WP_006191071.1

83. UDP-N-acetylmuramoyl-L-alanyl-D-glutamate synthetase (UAMAGS), EC 6.3.2.9
   ATP + D-Glutamate + UDP-N-acetylmuramoyl-L-alanine → ADP + H+ + Phosphate + UDP-N-acetylmuramoyl-L-alanyl-D-glutamate  (cytosol)
   Genes: WP_006191066.1

84. UDP-N-acetylmuramoyl-L-alanyl-D-glutamyl-meso-2,6-diaminopimelate synthetase (UAAGDS), EC 6.3.2.13
   Meso-2,6-Diaminoheptanedioate + ATP + UDP-N-acetylmuramoyl-L-alanyl-D-glutamate → ADP + H+ + Phosphate + UDP-N-acetylmuramoyl-L-alanyl-D-gamma-glutamyl-meso-2,6-diaminopimelate  (cytosol)
   Genes: WP_013740969.1

85. Alpha-D-glucose cytidylyltransferase (G1PCTYT), EC 2.7.7.33
   CTP + D-Glucose 1-phosphate + H+ ⇌ Diphosphate + CDP-glucose  (cytosol)
   Genes: WP_013740607.1

86. CDP glucose 4 6 dehydratase (CDPGLC46DH), EC 4.2.1.45
   CDP-glucose → H2O + CDP-4-dehydro-6-deoxy-D-glucose  (cytosol)

87. CDP 4 dehydro 6 deoxyglucose reductase (CDP4D6DGLCRx)
   H+ + NADH + CDP-4-dehydro-6-deoxy-D-glucose → H2O + NAD+ + CDP-4-dehydro-3-6-dideoxy-D-glucose  (cytosol)

88. CDP abequose synthase (CDPABEQS)
   H+ + NADH + CDP-4-dehydro-3-6-dideoxy-D-glucose → NAD+ + CDP-abequose  (cytosol)

89. Abequosyl transferase (UDCPAT)
   CDP-abequose + Undecaprenyl diphosphate galactose-rhamnose-mannose → CDP + H+ + Undecaprenyl diphosphate galactose-rhamnose-mannose-abequose  (cytosol)

90. O-antigen Acetyl-Transferase (OACT)
   Acetyl-CoA + Undecaprenyl diphosphate galactose-rhamnose-mannose-abequose → CoA + Undecaprenyl diphosphate galactose-rhamnose-mannose-abequose-acetyl  (cytosol)

91. Glucose-1-phosphate thymidylyltransferase (G1PTT), EC 2.7.7.24
   DTTP + D-Glucose 1-phosphate + H+ → DTDPglucose + Diphosphate  (cytosol)
   Genes: WP_006192468.1 or WP_013740607.1

92. DTDPglucose 4,6-dehydratase (TDPGDH), EC 4.2.1.46
   DTDPglucose → DTDP-4-dehydro-6-deoxy-D-glucose + H2O  (cytosol)
   Genes: WP_006192466.1 or WP_006193717.1

93. DTDP-4-dehydrorhamnose 3,5-epimerase (TDPDRE), EC 5.1.3.13
   DTDP-4-dehydro-6-deoxy-D-glucose → DTDP-4-dehydro-6-deoxy-L-mannose  (cytosol)
   Genes: WP_006192467.1

94. DTDP-4-dehydrorhamnose reductase (TDPDRR), EC 1.1.1.133
   DTDP-4-dehydro-6-deoxy-L-mannose + H+ + NADPH → DTDP-L-rhamnose + NADP+  (cytosol)
   Genes: WP_006192777.1

95. Rhamnosyl transferase (UDCPRT)
   DTDP-L-rhamnose + Undecaprenyl diphosphate galactose → DTDP + H+ + Undecaprenyl diphosphate galactose-rhamnose  (cytosol)

96. Mannosyl transferase (UDCPMT)
   GDP-D-mannose + Undecaprenyl diphosphate galactose-rhamnose → GDP + H+ + Undecaprenyl diphosphate galactose-rhamnose-mannose  (cytosol)

97. UTP-glucose-1-phosphate uridylyltransferase (irreversible) (GALUi), EC 2.7.7.9
   D-Glucose 1-phosphate + H+ + UTP → Diphosphate + UDPglucose  (cytosol)
   Genes: WP_006190560.1

98. UDPglucose 6-dehydrogenase (UDPGD), EC 1.1.1.22
   H2O + 2 NAD+ + UDPglucose → 3 H+ + 2 NADH + UDP-D-glucuronate  (cytosol)

99. Glutamine-fructose-6-phosphate transaminase (GF6PTA), EC 2.6.1.16
   D-Fructose 6-phosphate + L-Glutamine → D-Glucosamine 6-phosphate + L-Glutamate  (cytosol)
   Genes: WP_006193103.1

100. Phosphoglucosamine mutase (PGAMT), EC 5.4.2.10
   D-Glucosamine 1-phosphate ⇌ D-Glucosamine 6-phosphate  (cytosol)
   Genes: WP_006191431.1

101. Glutamate racemase (GLUR), EC 5.1.1.3
   D-Glutamate ⇌ L-Glutamate  (cytosol)
   Genes: WP_006193035.1

102. Mannose-1-phosphate guanylyltransferase (GDP) (MAN1PT2), EC 2.7.7.22
   GDP + H+ + D-Mannose 1-phosphate → GDP-D-mannose + Phosphate  (cytosol)
   Genes: WP_013740477.1

103. Murein D,D-carboxypeptidase (murein5p3p) (periplasm) (MDDCP5ex), EC 3.4.16.4
   H2O + Two linked disacharide pentapeptide and tripeptide murein units (uncrosslinked, middle of chain) → D-Alanine + Two linked disacharide tetrapeptide and tripeptide murein units (uncrosslinked, middle of chain)  (extracellular space)
   Genes: WP_013741027.1

104. Undecaprenyl-diphosphatase (UDCPDP)
   H2O + Undecaprenyl diphosphate → H+ + Phosphate + Undecaprenyl phosphate  (cytosol)
   Genes: WP_006193131.1

105. Undecaprenol-phosphate galactosephosphotransferase (UDCPGT)
   2 H+ + Undecaprenyl phosphate + UDPgalactose → UMP + Undecaprenyl diphosphate galactose  (cytosol)